Pantothenate and CoA biosynthesis in Thermobacillus composti KWC4
Subsystem of KBase model GCF_000227705.2, a genome-scale metabolic model of Thermobacillus composti KWC4. It holds 11 reactions and 10 genes.
The model file names no subsystems; reactions are grouped by the subsystem or pathway that their identifiers have in BiGG, VMH, KEGG or MetaCyc, so a group may be only a fragment of its pathway.

- CoA + apo-ACP <=> Adenosine 3-5-bisphosphate + ACP in the cytosol. CoA:apo-[acyl-carrier-protein] pantetheinephosphotransferase (EC 2.7.8.-, 2.7.8.7), encoded by THECO_RS02770. KEGG R01625.
- ATP + PAN <=> ADP + H+ + 4-phosphopantothenate in the cytosol. ATP:pantothenate 4'-phosphotransferase (EC 2.7.1.33), encoded by THECO_RS17880 or THECO_RS07835. KEGG R03018.
- CTP + L-Cysteine + 4-phosphopantothenate => PPi + CMP + 2 H+ + (R)-4'-Phosphopantothenoyl-L-cysteine in the cytosol. (R)-4'-Phosphopantothenate:L-cysteine ligase (EC 6.3.2.5), encoded by THECO_RS10660. KEGG R04231.
- H+ + (R)-4'-Phosphopantothenoyl-L-cysteine => CO2 + Phosphopantetheine in the cytosol. N-[(R)-4'-Phosphopantothenoyl]-L-cysteine carboxy-lyase (EC 4.1.1.36), encoded by THECO_RS10660. KEGG R03269.
- ATP + Phosphopantetheine <=> PPi + Dephospho-CoA in the cytosol. ATP:pantetheine-4'-phosphate adenylyltransferase (EC 2.7.7.3), encoded by THECO_RS10470. KEGG R03035.
- ATP + Dephospho-CoA => ADP + CoA + H+ in the cytosol. ATP:dephospho-CoA 3'-phosphotransferase (EC 2.7.1.24), encoded by THECO_RS06495. KEGG R00130.
- ATP + L-Cysteine + 4-phosphopantothenate => PPi + AMP + 2 H+ + (R)-4'-Phosphopantothenoyl-L-cysteine in the cytosol. (R)-4'-Phosphopantothenate:L-cysteine ligase (EC 6.3.2.5, 6.3.2.51), encoded by THECO_RS10660. KEGG R04230.
- NADP + Pantoate <=> NADPH + H+ + 2-Dehydropantoate in the cytosol. (R)-Pantoate:NADP+ 2-oxidoreductase (EC 1.1.1.169), encoded by THECO_RS04910 or THECO_RS11365. KEGG R02472.
- H2O + 3-Methyl-2-oxobutanoate + 5-10-Methylenetetrahydrofolate <=> Tetrahydrofolate + 2-Dehydropantoate in the cytosol. 5,10-Methylenetetrahydrofolate:3-methyl-2-oxobutanoate hydroxymethyltransferase (EC 2.1.2.11), encoded by THECO_RS08885. KEGG R01226.
- NADPH + H+ + ALCTT <=> NADP + 2,3-Dihydroxy-isovalerate in the cytosol. 2,3-Dihydroxy-3-methylbutanoate:NADP+ oxidoreductase (isomerizing) (EC 1.1.1.86), encoded by THECO_RS04910. KEGG R03051.
- 2,3-Dihydroxy-isovalerate => H2O + 3-Methyl-2-oxobutanoate in the cytosol. 2,3-Dihydroxy-3-methylbutanoate hydro-lyase (EC 4.2.1.9), encoded by THECO_RS12070. KEGG R01209.

Genes: THECO_RS10660, THECO_RS12070, THECO_RS06495, THECO_RS10470, THECO_RS02770, THECO_RS17880, THECO_RS07835, THECO_RS04910, THECO_RS11365, THECO_RS08885